Glycine and Serine Metabolism in Bacillus subtilis subsp. subtilis str. 168
Subsystem of iBsu1147_modify-checkpoint (tibbdc/ecBSU1), a genome-scale metabolic model of Bacillus subtilis subsp. subtilis str. 168. It holds 9 reactions and 10 genes.
The model file names no subsystems; reactions are grouped by the subsystem or pathway that their identifiers have in BiGG, VMH, KEGG or MetaCyc, so a group may be only a fragment of its pathway.

1. D-serine dehydratase (EC 4.3.1.18)
   D-Serine => NH3 + Pyruvate  (cytosol)
   Genes: dsdA

2. L-alanine:glyoxylate aminotransferase (EC 2.6.1.44)|Serine--pyruvate aminotransferase (EC 2.6.1.51)
   L-Alanine + Glyoxylate <=> Glycine + Pyruvate  (cytosol)
   Genes: pucG

3. Serine hydroxymethyltransferase (EC 2.1.2.1)
   Glycine + H2O + 5,10-Methylenetetrahydrofolate <=> L-Serine + Tetrahydrofolate  (cytosol)
   Genes: glyA

4. L-serine dehydratase, beta subunit (EC 4.3.1.17);L-serine dehydratase, alpha subunit (EC 4.3.1.17)(BSU15860)
   L-Serine => NH3 + Pyruvate  (cytosol)
   Genes: sdaAB and sdaAA

5. Phosphoserine phosphatase rsbX (EC 3.1.3.3)
   H2O + phosphoserine => H+ + Orthophosphate + L-Serine  (cytosol)
   Genes: rsbX

6. L-threonine 3-dehydrogenase (EC 1.1.1.103)
   NAD+ + L-Threonine <=> L-2-Amino-3-oxobutanoic acid + H+ + NADH  (cytosol)
   Genes: tdh

7. D-3-phosphoglycerate dehydrogenase (EC 1.1.1.95)
   3-Phospho-D-glycerate + NAD+ <=> 3-Phosphonooxypyruvate + H+ + NADH  (cytosol)
   Genes: serA

8. Phosphoserine aminotransferase (EC 2.6.1.52)
   2-Oxoglutarate + phosphoserine <=> 3-Phosphonooxypyruvate + L-Glutamate  (cytosol)
   Genes: serC

9. Homoserine dehydrogenase (EC 1.1.1.3)
   L-Homoserine + NAD+ <=> L-Aspartate 4-semialdehyde + H+ + NADH  (cytosol)
   Genes: hom

Genes: sdaAB, sdaAA, dsdA, pucG, rsbX, glyA, tdh, serA, hom, serC